Cardiolipin Biosynthesis CL(i-13:0/i-17:0/i-21:0/i-22:0) (SMP0058796, PW059723)

Organism: Homo sapiens
Category: Disease

Reactions and transport
1. NADH + Dihydroxyacetone phosphate + Hydrogen Ion => NAD + Glycerol 3-phosphate; catalyst: Glycerol-3-phosphate dehydrogenase [NAD(+)], cytoplasmic (GPD1)
2. Isotridecanoyl-CoA + Glycerol 3-phosphate => Coenzyme A + LPA(i-13:0/0:0); catalyst: Glycerol-3-phosphate acyltransferase 1, mitochondrial (GPAM)
3. LPA(i-13:0/0:0) + Isoheptadecanoyl-CoA => Coenzyme A + PA(i-13:0/i-17:0); catalyst: 1-acyl-sn-glycerol-3-phosphate acyltransferase epsilon (AGPAT5)
4. Cytidine triphosphate + PA(i-13:0/i-17:0) => CDP-DG(i-13:0/i-17:0) + Pyrophosphate; catalyst: Phosphatidate cytidylyltransferase 2 (CDS2); EC 2.7.7.41
5. CDP-DG(i-13:0/i-17:0) + Glycerol 3-phosphate => Cytidine monophosphate + PGP(i-13:0/i-17:0); catalyst: CDP-diacylglycerol--glycerol-3-phosphate 3-phosphatidyltransferase, mitochondrial (PGS1); EC 2.7.8.5
6. Water + PGP(i-13:0/i-17:0) => PG(i-13:0/i-17:0) + Phosphate; catalyst: Phosphatidylglycerophosphatase and protein-tyrosine phosphatase 1 (PTPMT1)
7. PG(i-13:0/i-17:0) + CDP-DG(i-21:0/i-22:0) => Cytidine monophosphate + CL(i-13:0/i-17:0/i-21:0/i-22:0); catalyst: Cardiolipin synthase (CRLS1)

Linked pathways
Glycolysis via Dihydroxyacetone phosphate

Proteins
Phosphatidate cytidylyltransferase 2 (CDS2, O95674); Cardiolipin synthase (CRLS1, Q9UJA2); CDP-diacylglycerol--glycerol-3-phosphate 3-phosphatidyltransferase, mitochondrial (PGS1, Q32NB8); Glycerol-3-phosphate acyltransferase 1, mitochondrial (GPAM, Q9HCL2); Glycerol-3-phosphate dehydrogenase [NAD(+)], cytoplasmic (GPD1, P21695); Phosphatidylglycerophosphatase and protein-tyrosine phosphatase 1 (PTPMT1, Q8WUK0); 1-acyl-sn-glycerol-3-phosphate acyltransferase epsilon (AGPAT5, Q9NUQ2)

Metabolites
CDP-DG(i-13:0/i-17:0); CDP-DG(i-21:0/i-22:0); CL(i-13:0/i-17:0/i-21:0/i-22:0); Coenzyme A; Cytidine monophosphate; Cytidine triphosphate; Dihydroxyacetone phosphate; Glycerol 3-phosphate; Hydrogen Ion; Isoheptadecanoyl-CoA; Isotridecanoyl-CoA; LPA(i-13:0/0:0); NAD; NADH; PA(i-13:0/i-17:0); PG(i-13:0/i-17:0); PGP(i-13:0/i-17:0); Phosphate; Pyrophosphate; Water

Summary
Cardiolipin (CL) is an important component of the inner mitochondrial membrane where it constitutes about 20% of the total lipid composition. It is essential for the optimal function of numerous enzymes that are involved in mitochondrial energy metabolism. (Wikipedia) Cardiolipin biosynthesis occurs mainly in the mitochondria, but there also exists an alternative synthesis route for CDP-diacylglycerol that takes place in the endoplasmic reticulum. This second route may supplement this pathway. All membrane-localized enzymes are coloured dark green in the image. First, dihydroxyacetone phosphate (or glycerone phosphate) from glycolysis is used by the cytosolic enzyme glycerol-3-phosphate dehydrogenase [NAD(+)] to synthesize sn-glycerol 3-phosphate. Second, the mitochondrial outer membrane enzyme glycerol-3-phosphate acyltransferase esterifies an acyl-group to the sn-1 position of sn-glycerol 3-phosphate to form 1-acyl-sn-glycerol 3-phosphate (lysophosphatidic acid or LPA). Third, the enzyme 1-acyl-sn-glycerol-3-phosphate acyltransferase converts LPA into phosphatidic acid (PA or 1,2-diacyl-sn-glycerol 3-phosphate) by esterifying an acyl-group to the sn-2 position of the glycerol backbone. PA is then transferred to the inner mitochondrial membrane to continue cardiolipin synthesis. Fourth, magnesium-dependent phosphatidate cytidylyltransferase catalyzes the conversion of PA into CDP-diacylglycerol. Fifth, CDP-diacylglycerol--glycerol-3-phosphate 3-phosphatidyltransferase synthesizes phosphatidylglycerophosphate (PGP). Sixth, phosphatidylglycerophosphatase and protein-tyrosine phosphatase dephosphorylates PGP to form phosphatidylglycerol (PG). Last, cardiolipin synthase catalyzes the synthesis of cardiolipin by transferring a phosphatidyl group from a second CDP-diacylglycerol to PG. It requires a divalent metal cation cofactor. Newly synthesized cardiolipins undergo remodeling, a process carried out by the enzyme tafazzin. A mutated tafazzin gene disrupts this post-synthetic remodeling and causes Barth syndrome (BTHS), an X-linked human disease (PMID: 16973164). BTHS patients seem to lack acyl specificity and consequently, many potential cardiolipin species can exist (PMID: 16226238).

References
PMID 16678169, PMID 21173190, PMID 22409430, PMID 18238778, PMID 16460752, PMID 24549054, PMID 7772607, PMID 14702039, PMID 17974005